MetaCyc:NAD salvage pathway V (PNC V cycle) in Arabidopsis thaliana
Subsystem of Model Exported from COBRA Toolbox (emilpaulitz/PCM), a genome-scale metabolic model of Arabidopsis thaliana. It holds 4 reactions and 35 genes.

1. nicotinamide amidohydrolase, EC 3.5.1.19
   H2O, water + H+, proton + Nicotinamide -> Ammonia + Nicotinate  (chloroplast)
   Genes: GRMZM2G022192_T01.CDS or GRMZM5G819320_T01.CDS or GRMZM2G022192_T03.CDS or GRMZM5G819320_T02.CDS or GRMZM2G022192_T02.CDS or GRMZM2G443495_T02.CDS or GRMZM2G053466_T07.CDS or GRMZM2G169087_T01.CDS or GRMZM2G117614_T01.CDS or GRMZM2G053466_T08.CDS or GRMZM2G117614_T04.CDS or GRMZM2G111309_T01.CDS or GRMZM2G053466_T04.CDS or GRMZM2G443495_T04.CDS or GRMZM2G443495_T05.CDS or GRMZM2G159542_T02.CDS or GRMZM2G117614_T03.CDS or GRMZM2G443495_T01.CDS or GRMZM2G053466_T03.CDS or GRMZM2G159542_T01.CDS or GRMZM2G053466_T01.CDS or GRMZM2G053466_T02.CDS or GRMZM2G103825_T01.CDS or GRMZM2G023023_T01.CDS or GRMZM2G053466_T06.CDS or GRMZM2G443495_T03.CDS or GRMZM2G117614_T02.CDS or GRMZM2G053466_T05.CDS
   Note: Evidence and GPR from Uniprot or BRENDA

2. 5-phospho-alpha-D-ribose 1-diphosphate:nicotinate ligase (ADP, diphosphate-forming), EC 6.3.4.21
   H2O, water + Adenosine 5-triphosphate + 5-Phosphoribosyl 1-pyrophosphate + Nicotinate -> Adenosine 5-diphosphate + Orthophosphate + Diphosphate, Pyrophosphate + H+, proton + Nicotinic acid ribonucleotide  (chloroplast)
   Genes: Potri.007G045400 or Potri.005G139800
   Note: Evidence and GPR from Uniprot or BRENDA

3. ATP:nicotinamide-nucleotide adenylyltransferase, EC 2.7.7.1, 2.7.7.18
   Adenosine 5-triphosphate + H+, proton + Nicotinic acid ribonucleotide -> Diphosphate, Pyrophosphate + Deamino-NAD+  (chloroplast)
   Genes: Potri.005G032300 or Potri.013G021900 or Potri.T047200
   Note: Evidence and GPR from Uniprot or BRENDA

4. deamido-NAD+:L-glutamine amido-ligase (AMP-forming), EC 6.3.5.1
   H2O, water + Adenosine 5-triphosphate + Glutamine + Deamino-NAD+ -> NAD+ + Diphosphate, Pyrophosphate + Adenosine 5-monophosphate + Glutamate + H+, proton  (chloroplast)
   Genes: Potri.003G143700 or Potri.001G087400
   Note: Evidence and GPR from Uniprot or BRENDA